One subsystem of BPE_RA11 (Devlin-Moyer/macaw), a genome-scale metabolic model of an organism or community that the file does not name: 4 reactions and 4 genes.

reaction | equation | compartment | EC | gene rule | PMID
D-alanine--[D-alanyl carrier protein] ligase;D-alanine--[D-alanine carrier protein] ligase | ATP + D-alanine + ACP → AMP + D-Ala-DltC + diphosphate | system | - | BP2987 | -
undecaprenyl phosphate-N-acetyl-alpha-D-glucosamine transferase | di-trans,octa-cis-undecaprenyl phosphate + UDP-N-acetyl-alpha-D-glucosamine → N-acetyl-alpha-D-glucosaminyl-phospho-ditrans,octacis-undecaprenol + UDP | system | - | BP0399 | -
UDP-glucose pyrophosphorylase;UTP-glucose-1-phosphate uridylyltransferase;UTP:glucose-1-phosphate uridylyltransferase;UDP-galactose/glucose pyrophosphorylase;UDP-D-glucose pyrophosphorylase;UTP--glucose-1-phosphate uridylyltransferase;UTPmdashglucose-1-phosphate uridylyltransferase | alpha-D-glucopyranose 1-phosphate + H+ + UTP ⇌ UDP-alpha-D-glucose + diphosphate | system | 2.7.7.64, 2.7.7.9 | BP3403 | 16829585
phosphatidylglycerophosphate synthase;phosphatidylglycerolphosphate synthase;CDP-diacylglycerol--glycerol-3-phosphate 3-phosphatidyltransferase;CDP-diacylglycerol glycerol-3-phosphate 3-phosphatidyltransferase | CDP-DAG + sn-glycerol 3-phosphate → CMP + 1-(3-sn-phosphatidyl)-sn-glycerol 3-phosphate + H+ | system | 2.7.8.5 | BP2082 | -

Subsystem: type I lipoteichoic acid biosynthesis (S. aureus)